One subsystem of bin13.mdl (vicru93/Community-scale-metabolic-modelling-in-AD), a genome-scale metabolic model of an organism or community that the file does not name: 10 reactions and 9 genes.
The model file names no subsystems; reactions are grouped by the subsystem or pathway that their identifiers have in BiGG, VMH, KEGG or MetaCyc, so a group may be only a fragment of its pathway.

1. 5-Amino-2-oxopentanoate:2-oxoglutarate aminotransferase, EC 2.6.1.9
   2-Oxoglutarate + L-histidinol-phosphate <-> L-Glutamate + imidazole acetol-phosphate  (cytosol)
   Genes: bin13.fa_assembly.RAST.CDS.1023_mRNA and bin13.fa_assembly.RAST.CDS.1023

2. L-Histidinol-phosphate phosphohydrolase, EC 3.1.3.15
   H2O + L-histidinol-phosphate -> Phosphate + L-Histidinol  (cytosol)
   Genes: bin13.fa_assembly.RAST.CDS.1418 and bin13.fa_assembly.RAST.CDS.1418_mRNA

3. L-Histidinol:NAD+ oxidoreductase, EC 1.1.1.23
   NAD + L-Histidinol -> L-Histidinal + NADH + H+  (cytosol)

4. L-Histidinal:NAD+ oxidoreductase, EC 1.1.1.23
   H2O + NAD + L-Histidinal -> NADH + 2 H+ + L-Histidine  (cytosol)

5. 1-(5-phospho-D-ribosyl)-ATP:diphosphate phospho-alpha-D-ribosyl-transferase, EC 2.4.2.17
   ATP + PRPP -> PPi + H+ + Phosphoribosyl-ATP  (cytosol)

6. Phosphoribosyl-ATP pyrophosphohydrolase, EC 3.6.1.31
   H2O + Phosphoribosyl-ATP -> PPi + 2 H+ + Phosphoribosyl-AMP  (cytosol)
   Genes: bin13.fa_assembly.RAST.CDS.684

7. 1-(5-phospho-D-ribosyl)-AMP 1,6-hydrolase, EC 3.5.4.19
   H2O + Phosphoribosyl-AMP <-> phosphoribosylformiminoaicar-phosphate  (cytosol)
   Genes: bin13.fa_assembly.RAST.CDS.684

8. N-(5'-Phospho-D-ribosylformimino)-5-amino-1- (5''-phospho-D-ribosyl)-4-imidazolecarboxamide ketol-isomerase, EC 5.3.1.16
   H+ + phosphoribosylformiminoaicar-phosphate -> phosphoribulosylformimino-AICAR-phosphate  (cytosol)

9. Imidazole-glycerol-3-phosphate synthase, EC 2.4.2.-, 4.1.3.-, 4.3.2.10
   L-Glutamine + phosphoribulosylformimino-AICAR-phosphate -> L-Glutamate + 2 H+ + D-erythro-imidazol-glycerol-phosphate + AICAR  (cytosol)
   Genes: bin13.fa_assembly.RAST.CDS.1021_mRNA and bin13.fa_assembly.RAST.CDS.1021

10. D-erythro-1-(Imidazol-4-yl)glycerol 3-phosphate hydro-lyase, EC 4.2.1.19
   D-erythro-imidazol-glycerol-phosphate -> H2O + imidazole acetol-phosphate  (cytosol)
   Genes: bin13.fa_assembly.RAST.CDS.1022_mRNA and bin13.fa_assembly.RAST.CDS.1022

Subsystem: Histidine metabolism